Rubisco shunt in Ruminococcus sp. 5
Subsystem of Generated by homology with MetaCyc database (JunGeng/Microbiota-D3), a genome-scale metabolic model of Ruminococcus sp. 5. It holds 7 reactions and 7 genes.

1. 2,3-bisphosphoglycerate-independent phosphoglycerate mutase;2,3-bisphosphoglycerate-dependent phosphoglycerate mutase;cofactor-independent phosphoglycerate mutase (3PGAREARR-RXN), EC 5.4.2.12
   2-phospho-D-glycerate <-> 3-phospho-D-glycerate  (system)
   Genes: WP_008704048.1
   Rhea 15904; KEGG R01518

2. enolase;phosphoglycerate enolase;phosphopyruvate hydratase (2PGADEHYDRAT-RXN), EC 4.2.1.11
   2-phospho-D-glycerate <-> phosphoenolpyruvate + H2O  (system)
   Genes: WP_008708204.1 or WP_044952547.1
   Rhea 10167; KEGG R00658

3. pyruvate kinase (PEPDEPHOS-RXN), EC 2.7.1.40
   ADP + phosphoenolpyruvate + H+ -> ATP + pyruvate  (system)
   Genes: WP_008706820.1
   Rhea 18157; KEGG R00200

4. transketolase;D-fructose 6-phosphate:D-glyceraldehyde-3-phosphate glycolaldehydetransferase (2TRANSKETO-RXN), EC 2.2.1.1
   D-erythrose 4-phosphate + D-xylulose 5-phosphate <-> beta-D-fructofuranose 6-phosphate + D-glyceraldehyde 3-phosphate  (system)
   Genes: WP_008706915.1
   Rhea 27629; KEGG R01830, R01067

5. transketolase;sedoheptulose-7-phosphate:D-glyceraldehyde-3-phosphate glycoaldehyde transferase (1TRANSKETO-RXN), EC 2.2.1.1
   Sedoheptulose7-phosphate + D-glyceraldehyde 3-phosphate <-> ribose-5-phosphate + D-xylulose 5-phosphate  (system)
   Genes: WP_008706915.1
   Rhea 10511; KEGG R01641

6. ribose-5-phosphate isomerase;ribose-5-phosphate isomerase A;ribose 5-phosphate isomerase (RIB5PISOM-RXN), EC 5.3.1.6
   ribose-5-phosphate <-> D-ribulose 5-phosphate  (system)
   Genes: WP_008707935.1
   Rhea 14660; KEGG R01056

7. ribulose-phosphate 3-epimerase;ribulose phosphate 3-epimerase;pentose-5-phosphate 3-epimerase (RIBULP3EPIM-RXN), EC 5.1.3.1
   D-ribulose 5-phosphate <-> D-xylulose 5-phosphate  (system)
   Genes: WP_026648253.1
   Rhea 13680; KEGG R01529

Genes: WP_008704048.1, WP_008706915.1, WP_008708204.1, WP_044952547.1, WP_026648253.1, WP_008707935.1, WP_008706820.1